metannogen (qiqiguana/candor): Galactose metabolism
Organism: an organism or community that the file does not name
8 reactions.
The model file names no subsystems; reactions are grouped by the subsystem or pathway that their identifiers have in BiGG, VMH, KEGG or MetaCyc, so a group may be only a fragment of its pathway.

- Sucrose + H2O ⇌ D_Fructose + D_Glucose in the outside the cell. sucrose_glucohydrolase, no gene assigned.
- 3 beta D Galactosyl sn glycerol + H2O ⇌ D_Galactose + Glycerol in the outside the cell. Galactosylglycerol_galactohydrolase, no gene assigned.
- 3 beta D Galactosyl sn glycerol + H2O ⇌ D_Galactose + Glycerol in the lysosome. Galactosylglycerol_galactohydrolase, no gene assigned.
- ATP + D_Galactose → ADP + D Galactose 1 phosphate in the cytosol. ATP:D galactose 1 phosphotransferase, no gene assigned.
- UDP_glucose + D Galactose 1 phosphate ⇌ D Glucose 1 phosphate + UDP D galactose in the cytosol. UDP glucose:alpha D galactose 1 phosphate uridylyltransferase, no gene assigned.
- UDP_glucose ⇌ UDP D galactose in the cytosol. UDP glucose 4 epimerase, no gene assigned.
- D Tagatose 6 phosphate + CTP ⇌ CDP + D Tagatose 1,6 bisphosphate in the cytosol. CTP:D Tagatose 6 phosphate 1 phosphotransferase, no gene assigned.
- D Tagatose 6 phosphate + ITP ⇌ IDP + D Tagatose 1,6 bisphosphate in the cytosol. ITP:D Tagatose 6 phosphate 1 phosphotransferase, no gene assigned.